Other glycan degradation - Streptococcus pneumoniae OXC141 (serotype 3)
KEGG pathway snx00511
Organism: Streptococcus pneumoniae OXC141 (serotype 3) (Prokaryotes > Bacteria > Bacilli > Streptococcus)
Genes are placed on KEGG's reference pathway by orthology. The organism may not use every step.
Class: Metabolism > Glycan biosynthesis and metabolism

Genes
* nanB (SPNOXC14830): sialidase B precursor (neuraminidase B) [K01186; EC 3.2.1.18]
* nanA (SPNOXC14880): sialidase A (neuraminidase A) [K01186; EC 3.2.1.18]
* SPNOXC05930: putative surface anchored beta-galactosidase [K01190; EC 3.2.1.23]
* strH (SPNOXC00950): beta-N-acetylhexosaminidase precursor (ec 3.2.1.52) (sortase-sorted) [K12373; EC 3.2.1.52]
* gcnA (SPNOXC18880): N-acetyl-beta-D-glucosaminidase [K12373; EC 3.2.1.52]
* SPNOXC18900: putative glycosyl hydrolase [K01191; EC 3.2.1.24]
* lytB (SPNOXC08670): putative endo-beta-N-acetylglucosaminidase [K23989; EC 3.2.1.96]
* SPNOXC18930: putative fucosidase [K01206; EC 3.2.1.51]
* SPNOXC19080: Alpha-L-fucosidase [K01206; EC 3.2.1.51]
